A KEGG organism pathway
Organism: Janthinobacterium sp. Marseille (Prokaryotes > Bacteria > Betaproteobacteria > Janthinobacterium)
Genes are placed on KEGG's reference pathway by orthology. The organism may not use every step.
Only part of this genome's gene assignments is listed here.

Reaction sequence 1:
1. Acetyl-CoA + Oxaloacetate <=> Citrate. Citrate + CoA <=> Acetyl-CoA + H2O + Oxaloacetate (R00351, EC 2.3.3.1, 2.3.3.5). Catalysed by citrate synthase: gltA (mma_1511); 2-methylcitrate synthase: prpC (mma_3488).
2. Citrate => Isocitrate. Citrate <=> cis-Aconitate + H2O (R01325, EC 4.2.1.3). Catalysed by aconitate hydratase A / 2-methylisocitrate dehydratase: acnA (mma_1501). Then: Isocitrate <=> cis-Aconitate + H2O (R01900, EC 4.2.1.3). Catalysed by aconitate hydratase A / 2-methylisocitrate dehydratase: acnA. Alternatively: Citrate <=> Isocitrate (R01324, EC 4.2.1.3). Catalysed by aconitate hydratase A / 2-methylisocitrate dehydratase: acnA.
3. Isocitrate => 2-Oxoglutarate. Isocitrate + NADP+ <=> Oxalosuccinate + NADPH + H+ (R01899, EC 1.1.1.42). Catalysed by isocitrate dehydrogenase: icd (mma_3692). Then: Oxalosuccinate <=> 2-Oxoglutarate + CO2 (R00268, EC 1.1.1.42). Catalysed by isocitrate dehydrogenase: icd. Alternatively: Isocitrate + NADP+ <=> 2-Oxoglutarate + CO2 + NADPH + H+ (R00267, EC 1.1.1.42). Catalysed by isocitrate dehydrogenase: icd. Alternatively: Isocitrate + NAD+ <=> 2-Oxoglutarate + CO2 + NADH + H+ (R00709, EC 1.1.1.41). Catalysed by isocitrate dehydrogenase (NAD+): idh (mma_3499).
4. 2-Oxoglutarate + Enzyme N6-(lipoyl)lysine => [Dihydrolipoyllysine-residue succinyltransferase] S-succinyldihydrolipoyllysine. 2-Oxoglutarate + Thiamin diphosphate <=> 3-Carboxy-1-hydroxypropyl-ThPP + CO2 (R00621, EC 1.2.4.2). Catalysed by 2-oxoglutarate dehydrogenase E1 component: sucA (mma_1512). Then: 3-Carboxy-1-hydroxypropyl-ThPP + Enzyme N6-(lipoyl)lysine <=> [Dihydrolipoyllysine-residue succinyltransferase] S-succinyldihydrolipoyllysine + Thiamin diphosphate (R03316, EC 1.2.4.2). Catalysed by 2-oxoglutarate dehydrogenase E1 component: sucA. Alternatively: 2-Oxoglutarate + Enzyme N6-(lipoyl)lysine <=> [Dihydrolipoyllysine-residue succinyltransferase] S-succinyldihydrolipoyllysine + CO2 (R01700, EC 1.2.4.2). Catalysed by 2-oxoglutarate dehydrogenase E1 component: sucA.
5. [Dihydrolipoyllysine-residue succinyltransferase] S-succinyldihydrolipoyllysine => Succinyl-CoA + Enzyme N6-(dihydrolipoyl)lysine. Succinyl-CoA + Enzyme N6-(dihydrolipoyl)lysine <=> CoA + [Dihydrolipoyllysine-residue succinyltransferase] S-succinyldihydrolipoyllysine (R02570, EC 2.3.1.61). Catalysed by 2-oxoglutarate dehydrogenase E2 component (dihydrolipoamide succinyltransferase): sucB (mma_1513).
6. Enzyme N6-(dihydrolipoyl)lysine => Enzyme N6-(lipoyl)lysine. Enzyme N6-(dihydrolipoyl)lysine + NAD+ <=> Enzyme N6-(lipoyl)lysine + NADH + H+ (R07618, EC 1.8.1.4). Catalysed by dihydrolipoyl dehydrogenase: lpdA (mma_0676), pdhD1 (mma_1514), pdhD2 (mma_3575).
7. Succinyl-CoA <=> Succinate. ATP + Succinate + CoA <=> ADP + Orthophosphate + Succinyl-CoA (R00405, EC 6.2.1.5). Catalysed by succinyl-CoA synthetase alpha subunit: sucD (mma_0391); succinyl-CoA synthetase beta subunit: sucC (mma_0390).
8. Succinate <=> Fumarate. Quinone + Succinate <=> Hydroquinone + Fumarate (R02164, EC 1.3.5.1). Catalysed by succinate dehydrogenase flavoprotein subunit: sdhA (mma_1508); succinate dehydrogenase iron-sulfur subunit: sdhB (mma_1509); succinate dehydrogenase cytochrome b subunit: sdhC (mma_1506); succinate dehydrogenase membrane anchor subunit: sdhD (mma_1507).
9. Fumarate <=> (S)-Malate. (S)-Malate <=> Fumarate + H2O (R01082, EC 4.2.1.2). Catalysed by fumarate hydratase, class I: fumB (mma_0880); fumarate hydratase, class II: fumC (mma_2613).
10. (S)-Malate => Oxaloacetate. (S)-Malate + NAD+ <=> Oxaloacetate + NADH + H+ (R00342, EC 1.1.1.37). Catalysed by malate dehydrogenase: mdh (mma_1504). Alternatively: (S)-Malate + Quinone <=> Oxaloacetate + Hydroquinone (R00361, EC 1.1.5.4). Catalysed by malate dehydrogenase (quinone): mqo (mma_1695).

Reaction sequence 2:
1. Glycerone phosphate <=> D-Glyceraldehyde 3-phosphate. D-Glyceraldehyde 3-phosphate <=> Glycerone phosphate (R01015, EC 5.3.1.1). Catalysed by triosephosphate isomerase (TIM): tpiA (mma_1460).
2. D-Glyceraldehyde 3-phosphate <=> 3-Phospho-D-glyceroyl phosphate. D-Glyceraldehyde 3-phosphate + Orthophosphate + NAD+ <=> 3-Phospho-D-glyceroyl phosphate + NADH + H+ (R01061, EC 1.2.1.12). Catalysed by glyceraldehyde 3-phosphate dehydrogenase (phosphorylating): gapA (mma_0833).
3. 3-Phospho-D-glyceroyl phosphate <=> 3-Phospho-D-glycerate. ATP + 3-Phospho-D-glycerate <=> ADP + 3-Phospho-D-glyceroyl phosphate (R01512, EC 2.7.2.3). Catalysed by phosphoglycerate kinase: pgk (mma_2847).
4. 3-Phospho-D-glycerate <=> 2-Phospho-D-glycerate. 2-Phospho-D-glycerate <=> 3-Phospho-D-glycerate (R01518, EC 5.4.2.11). Catalysed by 2,3-bisphosphoglycerate-dependent phosphoglycerate mutase: gpm2 (mma_3222), gpm3 (mma_3476); 2,3-bisphosphoglycerate-dependent phosphoglycerate mutase: gpm1 (mma_0305).
5. 2-Phospho-D-glycerate <=> Phosphoenolpyruvate. 2-Phospho-D-glycerate <=> Phosphoenolpyruvate + H2O (R00658, EC 4.2.1.11). Catalysed by enolase 1/2/3: eno (mma_1270).
6. Phosphoenolpyruvate => Pyruvate. ATP + Pyruvate <=> ADP + Phosphoenolpyruvate (R00200, EC 2.7.1.40). Catalysed by pyruvate kinase: pyk (mma_0383).

Reaction sequence 3 (genes listed for only part of it):
1. Oxaloacetate + Propanoyl-CoA <=> 2-Methylcitrate. 2-Methylcitrate + CoA <=> Propanoyl-CoA + Oxaloacetate + H2O (R00931, EC 2.3.3.5). Catalysed by 2-methylcitrate synthase: prpC.
2. 2-Methylcitrate => 2-Methyl-trans-aconitate. Reaction R11263.
3. 2-Methyl-trans-aconitate => (Z)-But-2-ene-1,2,3-tricarboxylate. Reaction R11264.
  Alternative to steps 2-3: 2-Methylcitrate => (Z)-But-2-ene-1,2,3-tricarboxylate. 2-Methylcitrate <=> (Z)-But-2-ene-1,2,3-tricarboxylate + H2O (R04424, EC 4.2.1.79). Catalysed by 2-methylcitrate dehydratase: prpD (mma_3489).
4. (Z)-But-2-ene-1,2,3-tricarboxylate <=> (2S,3R)-3-Hydroxybutane-1,2,3-tricarboxylate. (2S,3R)-3-Hydroxybutane-1,2,3-tricarboxylate <=> (Z)-But-2-ene-1,2,3-tricarboxylate + H2O (R04425, EC 4.2.1.99). Catalysed by aconitate hydratase A / 2-methylisocitrate dehydratase: acnA.
5. (2S,3R)-3-Hydroxybutane-1,2,3-tricarboxylate <=> Succinate. (2S,3R)-3-Hydroxybutane-1,2,3-tricarboxylate <=> Pyruvate + Succinate (R00409, EC 4.1.3.30). Catalysed by isocitrate/methylisocitrate lyase: aceA (mma_1943).
6. Succinate <=> Fumarate. Reaction R02164 (sdhA, sdhB, sdhC, sdhD), as in step 8 of reaction sequence 1.
7. Fumarate <=> (S)-Malate. Reaction R01082 (fumB, fumC), as in step 9 of reaction sequence 1.
8. (S)-Malate => Oxaloacetate. Reaction R00342 (mdh), as in step 10 of reaction sequence 1. Alternatively: Reaction R00361 (mqo), as in step 10 of reaction sequence 1.

Reaction sequence 4:
1. D-Fructose 6-phosphate + D-Glyceraldehyde 3-phosphate <=> D-Erythrose 4-phosphate + D-Xylulose 5-phosphate (R01067, EC 2.2.1.1). Catalysed by transketolase: tktA (mma_0831).
2. D-Erythrose 4-phosphate + D-Fructose 6-phosphate <=> Sedoheptulose 7-phosphate + D-Glyceraldehyde 3-phosphate. Sedoheptulose 7-phosphate + D-Glyceraldehyde 3-phosphate <=> D-Erythrose 4-phosphate + D-Fructose 6-phosphate (R08575, EC 2.2.1.2). Catalysed by transaldolase: tal (mma_2315).
3. Sedoheptulose 7-phosphate + D-Glyceraldehyde 3-phosphate <=> D-Ribose 5-phosphate + D-Xylulose 5-phosphate (R01641, EC 2.2.1.1). Catalysed by transketolase: tktA.
4. D-Xylulose 5-phosphate <=> D-Ribulose 5-phosphate. D-Ribulose 5-phosphate <=> D-Xylulose 5-phosphate (R01529, EC 5.1.3.1). Catalysed by ribulose-phosphate 3-epimerase: rpe (mma_0237).
5. D-Ribulose 5-phosphate <=> D-Ribose 5-phosphate. D-Ribose 5-phosphate <=> D-Ribulose 5-phosphate (R01056, EC 5.3.1.6). Catalysed by ribose 5-phosphate isomerase A: rpiA (mma_2308).

Reaction sequence 5:
1. Acetyl-CoA + Oxaloacetate <=> Citrate. Reaction R00351 (gltA, prpC), as in step 1 of reaction sequence 1.
2. Citrate => cis-Aconitate. Reaction R01325 (acnA), as in step 2 of reaction sequence 1.
3. cis-Aconitate => Isocitrate. Reaction R01900 (acnA), as in step 2 of reaction sequence 1.
4. Isocitrate => Glyoxylate. Isocitrate <=> Succinate + Glyoxylate (R00479, EC 4.1.3.1). Catalysed by isocitrate/methylisocitrate lyase: aceA.
5. Acetyl-CoA + Glyoxylate <=> (S)-Malate. (S)-Malate + CoA <=> Acetyl-CoA + H2O + Glyoxylate (R00472, EC 2.3.3.9). Catalysed by malate synthase: aceB (mma_1942).
6. (S)-Malate <=> Oxaloacetate. Reaction R00342 (mdh), as in step 10 of reaction sequence 1.

Reaction sequence 6:
1. 3-Phospho-D-glycerate => 3-Phosphonooxypyruvate. 3-Phospho-D-glycerate + NAD+ <=> 3-Phosphonooxypyruvate + NADH + H+ (R01513, EC 1.1.1.95). Catalysed by D-3-phosphoglycerate dehydrogenase / 2-oxoglutarate reductase: serA (mma_3685).
2. 3-Phosphonooxypyruvate => O-Phospho-L-serine. O-Phospho-L-serine + 2-Oxoglutarate <=> 3-Phosphonooxypyruvate + L-Glutamate (R04173, EC 2.6.1.52). Catalysed by phosphoserine aminotransferase: serC (mma_2674).
3. O-Phospho-L-serine => L-Serine. O-Phospho-L-serine + H2O <=> L-Serine + Orthophosphate (R00582, EC 3.1.3.3). Catalysed by phosphoserine phosphatase: serB (mma_1407).

Reaction sequence 7 (genes listed for only part of it):
1. CO2 + D-Ribulose 1,5-bisphosphate => 3-Phospho-D-glycerate. Reaction R00024.
2. 3-Phospho-D-glycerate <=> 3-Phospho-D-glyceroyl phosphate. Reaction R01512 (pgk), as in step 3 of reaction sequence 2.
3. 3-Phospho-D-glyceroyl phosphate <=> D-Glyceraldehyde 3-phosphate. Reaction R01061 (gapA), as in step 2 of reaction sequence 2.
4. D-Glyceraldehyde 3-phosphate <=> Glycerone phosphate. Reaction R01015 (tpiA), as in step 1 of reaction sequence 2.
5. D-Glyceraldehyde 3-phosphate + Glycerone phosphate <=> D-Fructose 1,6-bisphosphate. D-Fructose 1,6-bisphosphate <=> Glycerone phosphate + D-Glyceraldehyde 3-phosphate (R01068, EC 4.1.2.13). Catalysed by fructose-bisphosphate aldolase, class II: fba (mma_2846).
6. D-Fructose 1,6-bisphosphate => D-Fructose 6-phosphate. D-Fructose 1,6-bisphosphate + H2O <=> D-Fructose 6-phosphate + Orthophosphate (R00762, EC 3.1.3.11). Catalysed by fructose-1,6-bisphosphatase I: fbp (mma_0554).
7. D-Fructose 6-phosphate + D-Glyceraldehyde 3-phosphate <=> D-Erythrose 4-phosphate + D-Xylulose 5-phosphate. Reaction R01067 (tktA), as in step 1 of reaction sequence 4.
8. D-Erythrose 4-phosphate + Glycerone phosphate => Sedoheptulose 1,7-bisphosphate. Sedoheptulose 1,7-bisphosphate <=> Glycerone phosphate + D-Erythrose 4-phosphate (R01829, EC 4.1.2.13). Catalysed by fructose-bisphosphate aldolase, class II: fba.
9. From the product of step 7: D-Erythrose 4-phosphate + D-Fructose 6-phosphate <=> Sedoheptulose 7-phosphate + D-Glyceraldehyde 3-phosphate. Reaction R08575 (tal), as in step 2 of reaction sequence 4.
10. From the product of step 8: Sedoheptulose 1,7-bisphosphate => Sedoheptulose 7-phosphate. Reaction R01845.
11. Sedoheptulose 7-phosphate + D-Glyceraldehyde 3-phosphate <=> D-Ribose 5-phosphate + D-Xylulose 5-phosphate. Reaction R01641 (tktA), as in step 3 of reaction sequence 4.
12. D-Ribose 5-phosphate <=> D-Ribulose 5-phosphate. Reaction R01056 (rpiA), as in step 5 of reaction sequence 4.
13. From the product of step 11: D-Xylulose 5-phosphate <=> D-Ribulose 5-phosphate. Reaction R01529 (rpe), as in step 4 of reaction sequence 4.
14. D-Ribulose 5-phosphate => D-Ribulose 1,5-bisphosphate. Reaction R01523.

Reaction sequence 8 (genes listed for only part of it):
1. beta-D-Glucose 6-phosphate => D-Glucono-1,5-lactone 6-phosphate. beta-D-Glucose 6-phosphate + NADP+ <=> D-Glucono-1,5-lactone 6-phosphate + NADPH + H+ (R02736, EC 1.1.1.363, 1.1.1.49). Catalysed by glucose-6-phosphate 1-dehydrogenase: zwf (mma_2313). Alternatively: beta-D-Glucose 6-phosphate + NAD+ <=> D-Glucono-1,5-lactone 6-phosphate + NADH + H+ (R10907, EC 1.1.1.363). Catalysed by glucose-6-phosphate 1-dehydrogenase: zwf.
2. D-Glucono-1,5-lactone 6-phosphate => 6-Phospho-D-gluconate. Reaction R02035.
3. 6-Phospho-D-gluconate => D-Ribulose 5-phosphate. Reaction R01528 or R10221.
4. D-Ribulose 5-phosphate <=> D-Xylulose 5-phosphate. Reaction R01529 (rpe), as in step 4 of reaction sequence 4.
5. From the product of step 3: D-Ribulose 5-phosphate <=> D-Ribose 5-phosphate. Reaction R01056 (rpiA), as in step 5 of reaction sequence 4.
6. D-Ribose 5-phosphate + D-Xylulose 5-phosphate <=> Sedoheptulose 7-phosphate + D-Glyceraldehyde 3-phosphate. Reaction R01641 (tktA), as in step 3 of reaction sequence 4.
7. Sedoheptulose 7-phosphate + D-Glyceraldehyde 3-phosphate <=> D-Erythrose 4-phosphate + D-Fructose 6-phosphate. Reaction R08575 (tal), as in step 2 of reaction sequence 4.
8. D-Erythrose 4-phosphate + D-Xylulose 5-phosphate <=> D-Fructose 6-phosphate + D-Glyceraldehyde 3-phosphate. Reaction R01067 (tktA), as in step 1 of reaction sequence 4.
9. D-Fructose 6-phosphate <=> alpha-D-Glucose 6-phosphate. alpha-D-Glucose 6-phosphate <=> D-Fructose 6-phosphate (R13199, EC 5.3.1.9). Catalysed by glucose-6-phosphate isomerase: pgi (mma_2312).
10. alpha-D-Glucose 6-phosphate <=> beta-D-Glucose 6-phosphate (R02739, EC 5.3.1.9). Catalysed by glucose-6-phosphate isomerase: pgi.

Reaction sequence 9 (genes listed for only part of it):
1. Glycine => L-Serine. 5,10-Methylenetetrahydrofolate + Glycine + H2O <=> Tetrahydrofolate + L-Serine (R00945, EC 2.1.2.1). Catalysed by glycine hydroxymethyltransferase: glyA (mma_2443).
2. L-Serine => Hydroxypyruvate. L-Serine + Glyoxylate <=> Hydroxypyruvate + Glycine (R00588, EC 2.6.1.45). Catalysed by alanine-glyoxylate transaminase / serine-glyoxylate transaminase / serine-pyruvate transaminase: mma_0436.
3. Hydroxypyruvate => D-Glycerate. Reaction R01388.
4. D-Glycerate => 2-Phospho-D-glycerate. D-Glycerate + ATP <=> 2-Phospho-D-glycerate + ADP (R08572, EC 2.7.1.165). Catalysed by glycerate 2-kinase: ttuD (mma_0382).
5. 2-Phospho-D-glycerate <=> Phosphoenolpyruvate. Reaction R00658 (eno), as in step 5 of reaction sequence 2.
6. Phosphoenolpyruvate => Oxaloacetate. Orthophosphate + Oxaloacetate <=> H2O + Phosphoenolpyruvate + CO2 (R00345, EC 4.1.1.31). Catalysed by phosphoenolpyruvate carboxylase: ppc (mma_1141).
7. Oxaloacetate <=> (S)-Malate. Reaction R00342 (mdh), as in step 10 of reaction sequence 1.
8. (S)-Malate => L-Malyl-CoA. Reaction R01256.
9. L-Malyl-CoA <=> Glyoxylate. Reaction R00473.
10. Glyoxylate => Glycine. Reaction R00588 (mma_0436), as in step 2 of reaction sequence 9.

Reaction sequence 10 (genes listed for only part of it):
1. beta-D-Glucose 6-phosphate => D-Glucono-1,5-lactone 6-phosphate. Reaction R02736 (zwf), as in step 1 of reaction sequence 8.
2. D-Glucono-1,5-lactone 6-phosphate => 6-Phospho-D-gluconate. Reaction R02035.
3. 6-Phospho-D-gluconate => 2-Dehydro-3-deoxy-6-phospho-D-gluconate. 6-Phospho-D-gluconate <=> 2-Dehydro-3-deoxy-6-phospho-D-gluconate + H2O (R02036, EC 4.2.1.12). Catalysed by phosphogluconate dehydratase: edd (mma_2311).
4. 2-Dehydro-3-deoxy-6-phospho-D-gluconate <=> D-Glyceraldehyde 3-phosphate + Pyruvate (R05605, EC 4.1.2.14). Catalysed by 2-dehydro-3-deoxyphosphogluconate aldolase / (4S)-4-hydroxy-2-oxoglutarate aldolase: eda (mma_2310).

Further reactions:
  Acetyl-CoA => Malonyl-CoA. ATP + Acetyl-CoA + HCO3- <=> ADP + Orthophosphate + Malonyl-CoA (R00742, EC 6.4.1.2). Catalysed by acetyl-CoA carboxylase, biotin carboxylase subunit: accC (mma_2972); acetyl-CoA carboxylase carboxyl transferase subunit alpha: accA (mma_2106); acetyl-CoA carboxylase carboxyl transferase subunit beta: accD (mma_2162); acetyl-CoA carboxylase biotin carboxyl carrier protein: fabE (mma_2971).
  (S)-Methylmalonyl-CoA => (R)-Methylmalonyl-CoA. (R)-Methylmalonyl-CoA <=> (S)-Methylmalonyl-CoA (R02765, EC 5.1.99.1). Catalysed by methylmalonyl-CoA/ethylmalonyl-CoA epimerase: mma_1881.
  (S)-3-Hydroxybutanoyl-CoA <=> Acetoacetyl-CoA. (S)-3-Hydroxybutanoyl-CoA + NAD+ <=> Acetoacetyl-CoA + NADH + H+ (R01975, EC 1.1.1.35). Catalysed by 3-hydroxyacyl-CoA dehydrogenase: mma_3090.
  Acetoacetyl-CoA <=> Acetyl-CoA. 2 Acetyl-CoA <=> CoA + Acetoacetyl-CoA (R00238, EC 2.3.1.9). Catalysed by acetyl-CoA C-acetyltransferase: atoB (mma_0555).
  Pyruvate => Phosphoenolpyruvate. ATP + Pyruvate + H2O <=> AMP + Phosphoenolpyruvate + Orthophosphate (R00199, EC 2.7.9.2). Catalysed by pyruvate, water dikinase: ppsA (mma_2041).
  Acetoacetyl-CoA <=> (R)-3-Hydroxybutanoyl-CoA. (R)-3-Hydroxybutanoyl-CoA + NADP+ <=> Acetoacetyl-CoA + NADPH + H+ (R01977, EC 1.1.1.36). Catalysed by acetoacetyl-CoA reductase: phbB (mma_0556).
  (2S)-Ethylmalonyl-CoA <=> (2R)-Ethylmalonyl-CoA (R09979, EC 5.1.99.1). Catalysed by methylmalonyl-CoA/ethylmalonyl-CoA epimerase: mma_1881.
  Hydrogen peroxide => Oxygen. 2 Hydrogen peroxide <=> Oxygen + 2 H2O (R00009, EC 1.11.1.6). Catalysed by catalase: katE (mma_2184).
  Glyoxylate + L-Glutamate => 2-Oxoglutarate + Glycine. Glycine + 2-Oxoglutarate <=> Glyoxylate + L-Glutamate (R00372, EC 2.6.1.44). Catalysed by alanine-glyoxylate transaminase / serine-glyoxylate transaminase / serine-pyruvate transaminase: mma_0436.
  Glyoxylate => Glycine. L-Alanine + Glyoxylate <=> Pyruvate + Glycine (R00369, EC 2.6.1.44). Catalysed by alanine-glyoxylate transaminase / serine-glyoxylate transaminase / serine-pyruvate transaminase: mma_0436.
  Glycine => Ammonia. Glycine + Tetrahydrofolate + NAD+ <=> 5,10-Methylenetetrahydrofolate + Ammonia + CO2 + NADH + H+ (R01221, EC 1.4.1.27). Catalysed by dihydrolipoyl dehydrogenase: lpdA, pdhD1, pdhD2.
  Acetate => Acetyl-CoA. ATP + Acetate + CoA <=> AMP + Diphosphate + Acetyl-CoA (R00235, EC 6.2.1.1). Catalysed by acetyl-CoA synthetase: acs (mma_0882).
  10-Formyltetrahydrofolate => 5,10-Methenyltetrahydrofolate. 5,10-Methenyltetrahydrofolate + H2O <=> 10-Formyltetrahydrofolate + H+ (R01655, EC 3.5.4.9). Catalysed by methylenetetrahydrofolate dehydrogenase (NADP+) / methenyltetrahydrofolate cyclohydrolase: folD (mma_0672).
  5,10-Methenyltetrahydrofolate => 5,10-Methylenetetrahydrofolate. 5,10-Methylenetetrahydrofolate + NADP+ <=> 5,10-Methenyltetrahydrofolate + NADPH (R01220, EC 1.5.1.5). Catalysed by methylenetetrahydrofolate dehydrogenase (NADP+) / methenyltetrahydrofolate cyclohydrolase: folD.
  5,10-Methylenetetrahydrofolate => 5-Methyltetrahydrofolate. 5-Methyltetrahydrofolate + NAD+ <=> 5,10-Methylenetetrahydrofolate + NADH + H+ (R07168, EC 1.5.1.54). Catalysed by methylenetetrahydrofolate reductase (NADH): metF (mma_3194).
  3-Oxopropanoate => Acetyl-CoA. 3-Oxopropanoate + CoA + NAD+ <=> Acetyl-CoA + CO2 + NADH + H+ (R00705, EC 1.2.1.18, 1.2.1.27). Catalysed by malonate-semialdehyde dehydrogenase (acetylating) / methylmalonate-semialdehyde dehydrogenase: mmsA (mma_3642).
  3-Oxopropanoate => Acetyl-CoA. 3-Oxopropanoate + CoA + NADP+ <=> Acetyl-CoA + CO2 + NADPH + H+ (R00706, EC 1.2.1.18). Catalysed by malonate-semialdehyde dehydrogenase (acetylating) / methylmalonate-semialdehyde dehydrogenase: mmsA.
  (S)-Malate <=> Pyruvate + CO2. (S)-Malate + NADP+ <=> Pyruvate + CO2 + NADPH + H+ (R00216, EC 1.1.1.40). Catalysed by malate dehydrogenase (oxaloacetate-decarboxylating)(NADP+): maeB (mma_0611).
  Dihydrolipoylprotein => Lipoylprotein. Dihydrolipoylprotein + NAD+ <=> Lipoylprotein + NADH + H+ (R03815, EC 1.8.1.4). Catalysed by dihydrolipoyl dehydrogenase: lpdA, pdhD1, pdhD2.
  L-Serine => O-Acetyl-L-serine. L-Serine + Acetyl-CoA <=> O-Acetyl-L-serine + CoA (R00586, EC 2.3.1.30). Catalysed by serine O-acetyltransferase: cysE2 (mma_2113), cysE3 (mma_2487).
  D-Ribose 5-phosphate <=> 5-Phospho-alpha-D-ribose 1-diphosphate. ATP + D-Ribose 5-phosphate <=> AMP + 5-Phospho-alpha-D-ribose 1-diphosphate (R01049, EC 2.7.6.1). Catalysed by ribose-phosphate pyrophosphokinase: prsA (mma_3128).
  2-Oxoglutarate <=> L-Glutamate. L-Glutamate + NADP+ + H2O <=> 2-Oxoglutarate + Ammonia + NADPH + H+ (R00248, EC 1.4.1.3). Catalysed by glutamate dehydrogenase (NAD(P)+): gdhA1 (mma_0278).
  Pyruvate => Acetyl-CoA. Pyruvate + CoA + NAD+ <=> Acetyl-CoA + CO2 + NADH + H+ (R00209, EC 1.2.1.104). Catalysed by pyruvate dehydrogenase E1 component: aceE1 (mma_0673), aceE2 (mma_1883); dihydrolipoyl dehydrogenase: lpdA, pdhD1, pdhD2; pyruvate dehydrogenase E2 component (dihydrolipoyllysine-residue acetyltransferase): aceF (mma_0674).
  2-Oxoglutarate => Succinyl-CoA. 2-Oxoglutarate + CoA + NAD+ <=> Succinyl-CoA + CO2 + NADH + H+ (R08549, EC 1.2.1.105). Catalysed by 2-oxoglutarate dehydrogenase E1 component: sucA; dihydrolipoyl dehydrogenase: lpdA, pdhD1, pdhD2; 2-oxoglutarate dehydrogenase E2 component (dihydrolipoamide succinyltransferase): sucB.
  alpha-D-Glucose 6-phosphate <=> beta-D-Fructose 6-phosphate (R02740, EC 5.3.1.9). Catalysed by glucose-6-phosphate isomerase: pgi.
  L-Serine => Ammonia + Pyruvate. L-Serine <=> Pyruvate + Ammonia (R00220, EC 4.3.1.17, 4.3.1.19). Catalysed by L-serine dehydratase: sdaA (mma_3335); threonine dehydratase: ilvA (mma_3116).
  Ammonia => Carbamoyl phosphate. ATP + Ammonia + HCO3- <=> ADP + Carbamoyl phosphate + H2O (R00150, EC 2.7.2.2). Catalysed by carbamate kinase: arcC1 (mma_1119), arcC2 (mma_3569).
  Formate => CO2. Formate + NAD+ <=> H+ + CO2 + NADH (R00519, EC 1.17.1.9). Catalysed by formate dehydrogenase: fdh (mma_3661); formate dehydrogenase major subunit: fdhA1 (mma_0403), fdhA2 (mma_1970), fdsA (mma_3652); formate dehydrogenase iron-sulfur subunit: fdhB2 (mma_1969), fdsB (mma_3653); formate dehydrogenase subunit delta: fdsD (mma_3650); formate dehydrogenase subunit gamma: fdhC (mma_1967), fdnI (mma_3654); formate dehydrogenase beta subunit: fdhB1 (mma_0402).
  Formaldehyde => Formate. S-Formylglutathione + H2O <=> Formate + Glutathione (R00527, EC 3.1.2.12). Catalysed by S-formylglutathione hydrolase: mma_0220, fghA (mma_1171).
  Formaldehyde => Formate. Glutathione + Formaldehyde <=> S-(Hydroxymethyl)glutathione (R06982, EC 4.4.1.22). Catalysed by S-(hydroxymethyl)glutathione synthase: mma_2819.
  Formaldehyde => Formate. S-(Hydroxymethyl)glutathione + NAD+ <=> S-Formylglutathione + NADH + H+ (R06983, EC 1.1.1.284). Catalysed by S-(hydroxymethyl)glutathione dehydrogenase / alcohol dehydrogenase: adhC (mma_0221), adhI (mma_1172).
  Formamide => Formate + Ammonia. Formamide + H2O <=> Formate + Ammonia (R00524, EC 3.5.1.49). Catalysed by formamidase: fmdA (mma_1893).

Name of this pathway: Carbon metabolism - Janthinobacterium sp. Marseille
KEGG pathway mms01200
Class: Pathway map

Modules complete in this genome:
  Serine biosynthesis, glycerate-3P => serine (M00020)
  Citrate cycle, first carbon oxidation, oxaloacetate => 2-oxoglutarate (M00010)
  Citrate cycle, second carbon oxidation, 2-oxoglutarate => oxaloacetate (M00011)
  Glyoxylate cycle (M00012)
  Glycolysis, core module involving three-carbon compounds (M00002)
  PRPP biosynthesis, ribose-5P => PRPP (M00005)
  Pentose phosphate pathway, non-oxidative phase, fructose-6P => ribose-5P (M00007)
  Citrate cycle (TCA cycle, Krebs cycle) (M00009)
  CAM (Crassulacean acid metabolism), dark (M00168)
  Pyruvate oxidation, pyruvate => acetyl-CoA (M00307)
  Methylcitrate cycle (M00982)
